5'-Deoxyadenosine salvage in Arabidopsis thaliana
Subsystem of Model Exported from COBRA Toolbox (emilpaulitz/PCM), a genome-scale metabolic model of Arabidopsis thaliana. It holds 3 reactions and 1 gene.

1. 5'-Deoxyadenosine phosphorylase (phosph_5dAdo_h)
   Orthophosphate + 2 H+, proton + 5'-Deoxyadenosine → Adenine + 5-Deoxyribose-1-phosphate  (chloroplast)
   Genes: AT5G53850

2. D-5-Deoxyribose 1-phosphate isomerase (isom_dR1P_h)
   5-Deoxyribose-1-phosphate → 5-Deoxy-D-ribulose 1-phosphate  (chloroplast)
   Genes: AT5G53850

3. 5-deoxy-D-ribulose 1-phosphate acetaldehyde-lyase (glycerone-phosphate-forming) (R12612), EC 4.1.2.62
   5-Deoxy-D-ribulose 1-phosphate ⇌ 2 H+, proton + Dihydroxyacetone phosphate + Acetaldehyde  (chloroplast)
   Genes: AT5G53850
   Rhea 61300, 61301; KEGG R12612; MetaNetX MNXR171636